GCA_002222615.2 (dienerlab/2026_strain_course): Bifidobacterium shunt
Organism: an organism or community that the file does not name
72 reactions and 17 genes.

reaction | equation | compartment | EC | gene rule | PMID
ATP:D-glucose 6-phosphotransferase | ATP + D-Glucose → H+ + ADP + D-glucose-6-phosphate | cytosol | 2.7.1.1, 2.7.1.2 | CP022412_2_220 | -
D-glucose-6-phosphate aldose-ketose-isomerase | D-glucose-6-phosphate ⇌ D-fructose-6-phosphate | cytosol | 5.3.1.9 | CP022412_2_1379 or CP022412_2_3619 or CP022412_2_736 | -
D-Fructose 6-phosphate:D-glyceraldehyde-3-phosphate glycolaldehyde transferase | D-fructose-6-phosphate + Glyceraldehyde3-phosphate ⇌ D-Xylulose5-phosphate + D-Erythrose4-phosphate | cytosol | 2.2.1.1 | CP022412_2_2023 | -
D-Ribulose-5-phosphate 3-epimerase | D-Ribulose5-phosphate ⇌ D-Xylulose5-phosphate | cytosol | 5.1.3.1 | CP022412_2_1265 | -
Sedoheptulose-7-phosphate:D-glyceraldehyde-3-phosphate glycolaldehyde transferase | Glyceraldehyde3-phosphate + Sedoheptulose7-phosphate ⇌ ribose-5-phosphate + D-Xylulose5-phosphate | cytosol | 2.2.1.1 | CP022412_2_2023 | -
D-ribose-5-phosphate aldose-ketose-isomerase | ribose-5-phosphate ⇌ D-Ribulose5-phosphate | cytosol | 5.3.1.6 | - | -
D-ribose-5-phosphate aldose-ketose-isomerase | alpha-D-Ribose 5-phosphate ⇌ D-Ribulose5-phosphate | cytosol | 5.3.1.6 | - | -
sedoheptulose-7-phosphate:D-glyceraldehyde-3-phosphate glycolaldehydetransferase | ribose-5-phosphate + Aminofructose 6-phosphate ⇌ Sedoheptulose7-phosphate + Iminoerythrose 4-phosphate | cytosol | 2.2.1.1 | CP022412_2_2023 | -
sedoheptulose-7-phosphate:D-glyceraldehyde-3-phosphate glyceronetransferase | Glyceraldehyde3-phosphate + Sedoheptulose7-phosphate ⇌ D-fructose-6-phosphate + D-Erythrose4-phosphate | cytosol | 2.2.1.2 | CP022412_2_3221 | -
beta-D-Glucose 6-phosphate ketol-isomerase | beta-D-Glucose 6-phosphate ⇌ D-fructose-6-phosphate | cytosol | 5.3.1.9 | CP022412_2_1379 or CP022412_2_3619 or CP022412_2_736 | -
beta-D-Fructose 6-phosphate:D-glyceraldehyde-3-phosphate glycolaldehyde transferase | Glyceraldehyde3-phosphate + 6-O-phosphonato-beta-D-fructofuranose ⇌ D-Xylulose5-phosphate + D-Erythrose4-phosphate | cytosol | 2.2.1.1 | CP022412_2_2023 | -
D-xylulose-5-phosphate:thiamin diphosphate glycolaldehydetransferase | TPP + D-Xylulose5-phosphate ⇌ Glyceraldehyde3-phosphate + 2-(1,2-Dihydroxyethyl)-TPP | cytosol | 2.2.1.1 | CP022412_2_2023 | -
D-Glyceraldehyde-3-phosphate:NAD+ oxidoreductase(phosphorylating) | Phosphate + NAD + Glyceraldehyde3-phosphate ⇌ H+ + NADH + 1,3-Bisphospho-D-glycerate | cytosol | 1.2.1.12 | CP022412_2_1499 | -
ATP:3-phospho-D-glycerate 1-phosphotransferase | ATP + 3-Phosphoglycerate ⇌ ADP + 1,3-Bisphospho-D-glycerate | cytosol | 2.7.2.3 | CP022412_2_3263 | -
Sedoheptulose-7-phosphate:D-glyceraldehyde-3-phosphate glycolaldehyde transferase | Glyceraldehyde3-phosphate + Sedoheptulose7-phosphate ⇌ D-Xylulose5-phosphate + alpha-D-Ribose 5-phosphate | cytosol | 2.2.1.1 | CP022412_2_2023 | -
sedoheptulose-7-phosphate:D-glyceraldehyde-3-phosphate glycolaldehydetransferase | Aminofructose 6-phosphate + alpha-D-Ribose 5-phosphate ⇌ Sedoheptulose7-phosphate + Iminoerythrose 4-phosphate | cytosol | 2.2.1.1 | CP022412_2_2023 | -
D-Sedoheptulose-7-phosphate:thiamin diphosphate glycolaldehydetransferase | TPP + Sedoheptulose7-phosphate ⇌ ribose-5-phosphate + 2-(1,2-Dihydroxyethyl)-TPP | cytosol | 2.2.1.1 | CP022412_2_2023 | -
D-Sedoheptulose-7-phosphate:thiamin diphosphate glycolaldehydetransferase | TPP + Sedoheptulose7-phosphate ⇌ 2-(1,2-Dihydroxyethyl)-TPP + alpha-D-Ribose 5-phosphate | cytosol | 2.2.1.1 | CP022412_2_2023 | -
alpha-D-Glucose 6-phosphate ketol-isomerase | D-glucose-6-phosphate ⇌ beta-D-Glucose 6-phosphate | cytosol | 5.3.1.9 | CP022412_2_1379 or CP022412_2_3619 or CP022412_2_736 | -
ATP:acetate phosphotransferase | ATP + Acetate ⇌ ADP + Acetylphosphate | cytosol | 2.7.2.1 | CP022412_2_1054 or CP022412_2_2479 | -
2-phospho-D-glycerate hydro-lyase (phosphoenolpyruvate-forming) | 2-Phospho-D-glycerate ⇌ H2O + Phosphoenolpyruvate | cytosol | 4.2.1.11 | CP022412_2_1761 | -
ATP:pyruvate 2-O-phosphotransferase | H+ + ADP + Phosphoenolpyruvate → Pyruvate + ATP | cytosol | 2.7.1.40 | CP022412_2_503 | -
(S)-Lactate:NAD+ oxidoreductase | NAD + L-Lactate ⇌ Pyruvate + H+ + NADH | cytosol | 1.1.1.27 | CP022412_2_1667 | -
GTP:pyruvate 2-O-phosphotransferase | H+ + Phosphoenolpyruvate + GDP → Pyruvate + GTP | cytosol | 2.7.1.40 | CP022412_2_503 | -
CTP:pyruvate 2-O-phosphotransferase | H+ + Phosphoenolpyruvate + CDP → Pyruvate + CTP | cytosol | 2.7.1.40 | CP022412_2_503 | -
UTP:pyruvate 2-O-phosphotransferase | H+ + UDP + Phosphoenolpyruvate → Pyruvate + UTP | cytosol | 2.7.1.40 | CP022412_2_503 | -
ITP:pyruvate 2-O-phosphotransferase | H+ + Phosphoenolpyruvate + IDP → Pyruvate + ITP | cytosol | 2.7.1.40 | CP022412_2_503 | -
ITP:D-glucose 6-phosphotransferase | D-Glucose + ITP → H+ + D-glucose-6-phosphate + IDP | cytosol | 2.7.1.1, 2.7.1.2 | CP022412_2_220 | -
ITP:D-fructose 6-phosphotransferase | D-Fructose + ITP → H+ + IDP + D-fructose-6-phosphate | cytosol | 2.7.1.1, 2.7.1.2 | CP022412_2_220 | -
ITP:D-mannose 6-phosphotransferase | ITP + D-Mannose → H+ + IDP + D-mannose-6-phosphate | cytosol | 2.7.1.1, 2.7.1.2 | CP022412_2_220 | -
ITP:D-glucosamine 6-phosphotransferase | ITP + GLUM → H+ + IDP + D-Glucosamine phosphate | cytosol | 2.7.1.1, 2.7.1.2 | CP022412_2_220 | -
ITP:D-hexose 6-phosphotransferase | ITP + D-Hexose → IDP + D-Hexose 6-phosphate | cytosol | 2.7.1.1, 2.7.1.2 | CP022412_2_220 | -
ITP:D-hexose 6-phosphotransferase | ITP + Sorbitol → H+ + IDP + Sorbitol 6-phosphate | cytosol | 2.7.1.1, 2.7.1.2 | CP022412_2_220 | -
ITP:D-glucose 6-phosphotransferase | ITP + ALPHA-D-GLUCOSE → H+ + IDP + 6-O-phosphonato-alpha-D-glucopyranose | cytosol | 2.7.1.1, 2.7.1.2 | CP022412_2_220 | -
alpha-D-Glucose 6-phosphate ketol-isomerase | 6-O-phosphonato-alpha-D-glucopyranose ⇌ 6-O-phosphonato-beta-D-fructofuranose | cytosol | 5.3.1.9 | CP022412_2_1379 or CP022412_2_3619 or CP022412_2_736 | -
ITP:D-glucose 6-phosphotransferase | beta-D-Glucose + ITP → H+ + IDP + beta-D-Glucose 6-phosphate | cytosol | 2.7.1.1, 2.7.1.2 | CP022412_2_220 | -
ITP:D-fructose 6-phosphotransferase | D-Fructose + ITP → H+ + IDP + 6-O-phosphonato-beta-D-fructofuranose | cytosol | 2.7.1.1, 2.7.1.2 | CP022412_2_220 | -
ITP:D-mannose 6-phosphotransferase | ITP + ALPHA-D-MANNOSE → H+ + IDP + D-mannose-6-phosphate | cytosol | 2.7.1.1, 2.7.1.2 | CP022412_2_220 | -
ITP:D-mannose 6-phosphotransferase | ITP + beta-D-Mannose → H+ + IDP + D-mannose-6-phosphate | cytosol | 2.7.1.1, 2.7.1.2 | CP022412_2_220 | -
ITP:D-glucosamine 6-phosphotransferase | ITP + beta-D-Glucosamine → H+ + IDP + D-Glucosamine phosphate | cytosol | 2.7.1.1, 2.7.1.2 | CP022412_2_220 | -
dATP:pyruvate 2-O-phosphotransferase | H+ + Phosphoenolpyruvate + dADP → Pyruvate + dATP | cytosol | 2.7.1.40 | CP022412_2_503 | -
dATP:D-glucose 6-phosphotransferase | D-Glucose + dATP → H+ + D-glucose-6-phosphate + dADP | cytosol | 2.7.1.1, 2.7.1.2 | CP022412_2_220 | -
dATP:D-fructose 6-phosphotransferase | D-Fructose + dATP → H+ + D-fructose-6-phosphate + dADP | cytosol | 2.7.1.1, 2.7.1.2 | CP022412_2_220 | -
dATP:D-mannose 6-phosphotransferase | dATP + D-Mannose → H+ + dADP + D-mannose-6-phosphate | cytosol | 2.7.1.1, 2.7.1.2 | CP022412_2_220 | -
dATP:D-glucosamine 6-phosphotransferase | dATP + GLUM → H+ + D-Glucosamine phosphate + dADP | cytosol | 2.7.1.1, 2.7.1.2 | CP022412_2_220 | -
dATP:D-hexose 6-phosphotransferase | dATP + D-Hexose → dADP + D-Hexose 6-phosphate | cytosol | 2.7.1.1, 2.7.1.2 | CP022412_2_220 | -
dATP:D-hexose 6-phosphotransferase | dATP + Sorbitol → H+ + dADP + Sorbitol 6-phosphate | cytosol | 2.7.1.1, 2.7.1.2 | CP022412_2_220 | -
dATP:D-glucose 6-phosphotransferase | dATP + ALPHA-D-GLUCOSE → H+ + dADP + 6-O-phosphonato-alpha-D-glucopyranose | cytosol | 2.7.1.1, 2.7.1.2 | CP022412_2_220 | -
dATP:D-glucose 6-phosphotransferase | beta-D-Glucose + dATP → H+ + dADP + beta-D-Glucose 6-phosphate | cytosol | 2.7.1.1, 2.7.1.2 | CP022412_2_220 | -
dATP:D-fructose 6-phosphotransferase | D-Fructose + dATP → H+ + dADP + 6-O-phosphonato-beta-D-fructofuranose | cytosol | 2.7.1.1, 2.7.1.2 | CP022412_2_220 | -
dATP:D-mannose 6-phosphotransferase | dATP + ALPHA-D-MANNOSE → H+ + dADP + D-mannose-6-phosphate | cytosol | 2.7.1.1, 2.7.1.2 | CP022412_2_220 | -
dATP:D-mannose 6-phosphotransferase | dATP + beta-D-Mannose → H+ + dADP + D-mannose-6-phosphate | cytosol | 2.7.1.1, 2.7.1.2 | CP022412_2_220 | -
dATP:D-glucosamine 6-phosphotransferase | dATP + beta-D-Glucosamine → H+ + D-Glucosamine phosphate + dADP | cytosol | 2.7.1.1, 2.7.1.2 | CP022412_2_220 | -
dGTP:pyruvate 2-O-phosphotransferase | H+ + Phosphoenolpyruvate + dGDP → Pyruvate + dGTP | cytosol | 2.7.1.40 | CP022412_2_503 | -
NTP:pyruvate O2-phosphotransferase | H+ + Phosphoenolpyruvate + NDP → Pyruvate + NTP | cytosol | 2.7.1.40 | CP022412_2_503 | -
ATP:D-fructose 6-phosphotransferase | ATP + D-Fructose → H+ + ADP + D-fructose-6-phosphate | cytosol | 2.7.1.1, 2.7.1.2 | CP022412_2_220 | -
ATP:D-mannose 6-phosphotransferase | ATP + D-Mannose → H+ + ADP + D-mannose-6-phosphate | cytosol | 2.7.1.1, 2.7.1.2 | CP022412_2_220 | -
ATP:propanoate phosphotransferase | ATP + Propionate ⇌ ADP + Propionyl phosphate | cytosol | 2.7.2.15, 2.7.2.1 | CP022412_2_1054 or CP022412_2_2479 | -
2-Phospho-D-glycerate 2,3-phosphomutase | 2-Phospho-D-glycerate ⇌ 3-Phosphoglycerate | cytosol | 5.4.2.12 | CP022412_2_1278 or CP022412_2_3223 or CP022412_2_926 | -
ATP:beta-D-glucose 6-phosphotransferase | beta-D-Glucose + ATP → H+ + ADP + beta-D-Glucose 6-phosphate | cytosol | 2.7.1.1, 2.7.1.2 | CP022412_2_220 | -
ATP:D-glucosamine 6-phosphotransferase | ATP + GLUM → H+ + ADP + D-Glucosamine phosphate | cytosol | 2.7.1.1, 2.7.1.2 | CP022412_2_220 | -
ATP:D-hexose 6-phosphotransferase | ATP + D-Hexose → ADP + D-Hexose 6-phosphate | cytosol | 2.7.1.1, 2.7.1.2 | CP022412_2_220 | -
ATP:D-hexose 6-phosphotransferase | ATP + Sorbitol → H+ + ADP + Sorbitol 6-phosphate | cytosol | 2.7.1.1, 2.7.1.2 | CP022412_2_220 | -
3-Mercaptolactate:NAD+ oxidoreductase | NAD + 3-Mercaptolactate ⇌ H+ + NADH + Mercaptopyruvate | cytosol | 1.1.1.27 | CP022412_2_1667 | -
3-Phospho-D-erythronate hydro-lyase | 3-Phospho-D-erythronate ⇌ H2O + Phosphoenol-4-deoxy-3-tetrulosonate | cytosol | 4.2.1.11 | CP022412_2_1761 | -
ATP:D-fructose 6-phosphotransferase | ATP + D-Fructose → H+ + ADP + 6-O-phosphonato-beta-D-fructofuranose | cytosol | 2.7.1.1, 2.7.1.2 | CP022412_2_220 | -
ATP:D-mannose 6-phosphotransferase | ATP + ALPHA-D-MANNOSE → H+ + ADP + D-mannose-6-phosphate | cytosol | 2.7.1.1, 2.7.1.2 | CP022412_2_220 | -
ATP:D-mannose 6-phosphotransferase | ATP + beta-D-Mannose → H+ + ADP + D-mannose-6-phosphate | cytosol | 2.7.1.1, 2.7.1.2 | CP022412_2_220 | -
ATP:alpha-D-glucose 6-phosphotransferase | ATP + ALPHA-D-GLUCOSE → H+ + ADP + 6-O-phosphonato-alpha-D-glucopyranose | cytosol | 2.7.1.1, 2.7.1.2 | CP022412_2_220 | -
ATP:D-glucosamine 6-phosphotransferase | ATP + beta-D-Glucosamine → H+ + ADP + D-Glucosamine phosphate | cytosol | 2.7.1.1, 2.7.1.2 | CP022412_2_220 | -
ATP:D-fructose 6-phosphotransferase | ATP + FRUCTOSE → H+ + ADP + 6-O-phosphonato-beta-D-fructofuranose | cytosol | 2.7.1.1, 2.7.1.2 | CP022412_2_220 | -
Ribulose Phosphate 3 Epimerase | L-ribulose-5-phosphate ⇌ L-Xylulose 5-phosphate | cytosol | 5.1.3.1 | CP022412_2_1265 | -